Pathway: Carbon metabolism - Shewanella glacialimarina
KEGG pathway sgla01200
Organism: Shewanella glacialimarina (Prokaryotes > Bacteria > other Gammaproteobacteria > Shewanella)
Genes are placed on KEGG's reference pathway by orthology. The organism may not use every step.
Only part of this genome's gene assignments is listed here.
Class: Pathway map

Carbon metabolism is the most basic aspect of life. This map presents an overall view of central carbon metabolism, where the number of carbons is shown for each compound denoted by a circle, excluding a cofactor (CoA, CoM, THF, or THMPT) that is replaced by an asterisk. The map contains carbon utilization pathways of glycolysis (map00010), pentose phosphate pathway (map00030), and citrate cycle (map00020), and six known carbon fixation pathways (map00710 and map00720) as well as some pathways of methane metabolism (map00680). The six carbon fixation pathways are: (1) reductive pentose phosphate cycle (Calvin cycle) in plants and cyanobacteria that perform oxygenic photosynthesis, (2) reductive citrate cycle in photosynthetic green sulfur bacteria and some chemolithoautotrophs, (3) 3-hydroxypropionate bi-cycle in photosynthetic green nonsulfur bacteria, two variants of 4-hydroxybutyrate pathways in Crenarchaeota called (4) hydroxypropionate-hydroxybutyrate cycle and (5) dicarboxylate-hydroxybutyrate cycle, and (6) reductive acetyl-CoA pathway in methanogenic bacteria.

Pentose phosphate pathway (Pentose phosphate cycle) (module M00004, complete in this genome):
Step 1: beta-D-Glucose 6-phosphate => D-Glucono-1,5-lactone 6-phosphate. beta-D-Glucose 6-phosphate + NADP+ <=> D-Glucono-1,5-lactone 6-phosphate + NADPH + H+ (R02736, EC 1.1.1.363, 1.1.1.49). Catalysed by glucose-6-phosphate 1-dehydrogenase: zwf (FJ709_10350). Alternatively: beta-D-Glucose 6-phosphate + NAD+ <=> D-Glucono-1,5-lactone 6-phosphate + NADH + H+ (R10907, EC 1.1.1.363). Catalysed by glucose-6-phosphate 1-dehydrogenase: zwf.
Step 2: D-Glucono-1,5-lactone 6-phosphate => 6-Phospho-D-gluconate. D-Glucono-1,5-lactone 6-phosphate + H2O <=> 6-Phospho-D-gluconate (R02035, EC 3.1.1.31). Catalysed by 6-phosphogluconolactonase: pgl (FJ709_10345).
Step 3: 6-Phospho-D-gluconate => D-Ribulose 5-phosphate. 6-Phospho-D-gluconate + NADP+ <=> D-Ribulose 5-phosphate + CO2 + NADPH + H+ (R01528, EC 1.1.1.44). Catalysed by 6-phosphogluconate dehydrogenase: gndA (FJ709_12530). Alternatively: 6-Phospho-D-gluconate + NAD+ <=> D-Ribulose 5-phosphate + CO2 + NADH + H+ (R10221, EC 1.1.1.343). Catalysed by 6-phosphogluconate dehydrogenase: gndA.
Step 4: D-Ribulose 5-phosphate <=> D-Xylulose 5-phosphate (R01529, EC 5.1.3.1). Catalysed by ribulose-phosphate 3-epimerase: FJ709_01660.
Step 5: From the product of step 3: D-Ribulose 5-phosphate <=> D-Ribose 5-phosphate. D-Ribose 5-phosphate <=> D-Ribulose 5-phosphate (R01056, EC 5.3.1.6). Catalysed by ribose 5-phosphate isomerase A: rpiA (FJ709_03935).
Step 6: D-Ribose 5-phosphate + D-Xylulose 5-phosphate <=> Sedoheptulose 7-phosphate + D-Glyceraldehyde 3-phosphate. Sedoheptulose 7-phosphate + D-Glyceraldehyde 3-phosphate <=> D-Ribose 5-phosphate + D-Xylulose 5-phosphate (R01641, EC 2.2.1.1). Catalysed by transketolase: tkt (FJ709_15585).
Step 7: Sedoheptulose 7-phosphate + D-Glyceraldehyde 3-phosphate <=> D-Erythrose 4-phosphate + D-Fructose 6-phosphate (R08575, EC 2.2.1.2). Catalysed by transaldolase: tal (FJ709_04965).
Step 8: D-Erythrose 4-phosphate + D-Xylulose 5-phosphate <=> D-Fructose 6-phosphate + D-Glyceraldehyde 3-phosphate. D-Fructose 6-phosphate + D-Glyceraldehyde 3-phosphate <=> D-Erythrose 4-phosphate + D-Xylulose 5-phosphate (R01067, EC 2.2.1.1). Catalysed by transketolase: tkt.
Step 9: D-Fructose 6-phosphate <=> alpha-D-Glucose 6-phosphate. alpha-D-Glucose 6-phosphate <=> D-Fructose 6-phosphate (R13199, EC 5.3.1.9). Catalysed by glucose-6-phosphate isomerase: FJ709_04960.
Step 10: alpha-D-Glucose 6-phosphate <=> beta-D-Glucose 6-phosphate (R02739, EC 5.3.1.9). Catalysed by glucose-6-phosphate isomerase: FJ709_04960.

Citrate cycle (TCA cycle, Krebs cycle) (module M00009, complete in this genome):
Step 1: Acetyl-CoA + Oxaloacetate <=> Citrate. Citrate + CoA <=> Acetyl-CoA + H2O + Oxaloacetate (R00351, EC 2.3.3.1, 2.3.3.5). Catalysed by citrate synthase: FJ709_08080; 2-methylcitrate synthase: prpC (FJ709_10520).
Step 2: Citrate => Isocitrate. Citrate <=> cis-Aconitate + H2O (R01325, EC 4.2.1.3). Catalysed by aconitate hydratase: acnA (FJ709_03675); aconitate hydratase 2 / 2-methylisocitrate dehydratase: acnB (FJ709_01530). Then: Isocitrate <=> cis-Aconitate + H2O (R01900, EC 4.2.1.3). Catalysed by aconitate hydratase: acnA; aconitate hydratase 2 / 2-methylisocitrate dehydratase: acnB. Alternatively: Citrate <=> Isocitrate (R01324, EC 4.2.1.3). Catalysed by aconitate hydratase: acnA; aconitate hydratase 2 / 2-methylisocitrate dehydratase: acnB.
Step 3: Isocitrate => 2-Oxoglutarate. Isocitrate + NADP+ <=> Oxalosuccinate + NADPH + H+ (R01899, EC 1.1.1.42). Catalysed by isocitrate dehydrogenase: FJ709_08235. Then: Oxalosuccinate <=> 2-Oxoglutarate + CO2 (R00268, EC 1.1.1.42). Catalysed by isocitrate dehydrogenase: FJ709_08235. Alternatively: Isocitrate + NADP+ <=> 2-Oxoglutarate + CO2 + NADPH + H+ (R00267, EC 1.1.1.42). Catalysed by isocitrate dehydrogenase: FJ709_08235. Alternatively: Isocitrate + NAD+ <=> 2-Oxoglutarate + CO2 + NADH + H+ (R00709, EC 1.1.1.41). Catalysed by isocitrate dehydrogenase (NAD+): FJ709_12735.
Step 4: 2-Oxoglutarate + Enzyme N6-(lipoyl)lysine => [Dihydrolipoyllysine-residue succinyltransferase] S-succinyldihydrolipoyllysine. 2-Oxoglutarate + Thiamin diphosphate <=> 3-Carboxy-1-hydroxypropyl-ThPP + CO2 (R00621, EC 1.2.4.2). Catalysed by 2-oxoglutarate dehydrogenase E1 component: sucA (FJ709_08105). Then: 3-Carboxy-1-hydroxypropyl-ThPP + Enzyme N6-(lipoyl)lysine <=> [Dihydrolipoyllysine-residue succinyltransferase] S-succinyldihydrolipoyllysine + Thiamin diphosphate (R03316, EC 1.2.4.2). Catalysed by 2-oxoglutarate dehydrogenase E1 component: sucA. Alternatively: 2-Oxoglutarate + Enzyme N6-(lipoyl)lysine <=> [Dihydrolipoyllysine-residue succinyltransferase] S-succinyldihydrolipoyllysine + CO2 (R01700, EC 1.2.4.2). Catalysed by 2-oxoglutarate dehydrogenase E1 component: sucA.
Step 5: [Dihydrolipoyllysine-residue succinyltransferase] S-succinyldihydrolipoyllysine => Succinyl-CoA + Enzyme N6-(dihydrolipoyl)lysine. Succinyl-CoA + Enzyme N6-(dihydrolipoyl)lysine <=> CoA + [Dihydrolipoyllysine-residue succinyltransferase] S-succinyldihydrolipoyllysine (R02570, EC 2.3.1.61). Catalysed by 2-oxoglutarate dehydrogenase E2 component (dihydrolipoamide succinyltransferase): odhB (FJ709_08110).
Step 6: Enzyme N6-(dihydrolipoyl)lysine => Enzyme N6-(lipoyl)lysine. Enzyme N6-(dihydrolipoyl)lysine + NAD+ <=> Enzyme N6-(lipoyl)lysine + NADH + H+ (R07618, EC 1.8.1.4). Catalysed by dihydrolipoyl dehydrogenase: lpdA (FJ709_01510).
Step 7: Succinyl-CoA <=> Succinate. ATP + Succinate + CoA <=> ADP + Orthophosphate + Succinyl-CoA (R00405, EC 6.2.1.5). Catalysed by succinyl-CoA synthetase alpha subunit: sucD (FJ709_08120); succinyl-CoA synthetase beta subunit: sucC (FJ709_08115).
Step 8: Succinate <=> Fumarate. Quinone + Succinate <=> Hydroquinone + Fumarate (R02164, EC 1.3.5.1). Catalysed by succinate dehydrogenase flavoprotein subunit: sdhA (FJ709_08095); succinate dehydrogenase iron-sulfur subunit: FJ709_08100; succinate dehydrogenase cytochrome b subunit: sdhC (FJ709_08085); succinate dehydrogenase membrane anchor subunit: sdhD (FJ709_08090).
Step 9: Fumarate <=> (S)-Malate. (S)-Malate <=> Fumarate + H2O (R01082, EC 4.2.1.2). Catalysed by fumarate hydratase, class I: FJ709_10325; fumarate hydratase, class II: aspA (FJ709_08675).
Step 10: (S)-Malate <=> Oxaloacetate. (S)-Malate + NAD+ <=> Oxaloacetate + NADH + H+ (R00342, EC 1.1.1.37). Catalysed by malate dehydrogenase: mdh (FJ709_03500).

Glycolysis, core module involving three-carbon compounds (module M00002, complete in this genome):
Step 1: Glycerone phosphate <=> D-Glyceraldehyde 3-phosphate. D-Glyceraldehyde 3-phosphate <=> Glycerone phosphate (R01015, EC 5.3.1.1). Catalysed by triosephosphate isomerase (TIM): FJ709_04710.
Step 2: D-Glyceraldehyde 3-phosphate <=> 3-Phospho-D-glyceroyl phosphate. D-Glyceraldehyde 3-phosphate + Orthophosphate + NAD+ <=> 3-Phospho-D-glyceroyl phosphate + NADH + H+ (R01061, EC 1.2.1.12). Catalysed by glyceraldehyde 3-phosphate dehydrogenase (phosphorylating): FJ709_10190, gap (FJ709_10200).
Step 3: 3-Phospho-D-glyceroyl phosphate <=> 3-Phospho-D-glycerate. ATP + 3-Phospho-D-glycerate <=> ADP + 3-Phospho-D-glyceroyl phosphate (R01512, EC 2.7.2.3). Catalysed by phosphoglycerate kinase: FJ709_15575.
Step 4: 3-Phospho-D-glycerate <=> 2-Phospho-D-glycerate. 2-Phospho-D-glycerate <=> 3-Phospho-D-glycerate (R01518, EC 5.4.2.12). Catalysed by 2,3-bisphosphoglycerate-independent phosphoglycerate mutase: FJ709_19250.
Step 5: 2-Phospho-D-glycerate <=> Phosphoenolpyruvate. 2-Phospho-D-glycerate <=> Phosphoenolpyruvate + H2O (R00658, EC 4.2.1.11). Catalysed by enolase 1/2/3: FJ709_14065.
Step 6: Phosphoenolpyruvate => Pyruvate. ATP + Pyruvate <=> ADP + Phosphoenolpyruvate (R00200, EC 2.7.1.40). Catalysed by pyruvate kinase: pyk (FJ709_10360).

Methylcitrate cycle (module M00982, complete in this genome):
Step 1: Oxaloacetate + Propanoyl-CoA <=> 2-Methylcitrate. 2-Methylcitrate + CoA <=> Propanoyl-CoA + Oxaloacetate + H2O (R00931, EC 2.3.3.5). Catalysed by 2-methylcitrate synthase: prpC.
Step 2: 2-Methylcitrate => 2-Methyl-trans-aconitate. 2-Methylcitrate <=> 2-Methyl-trans-aconitate + H2O (R11263, EC 4.2.1.117). Catalysed by 2-methylcitrate dehydratase (2-methyl-trans-aconitate forming): acnD (FJ709_10515).
Step 3: 2-Methyl-trans-aconitate <=> (Z)-But-2-ene-1,2,3-tricarboxylate (R11264, EC 5.3.3.-). Catalysed by 2-methylaconitate isomerase: prpF (FJ709_10510).
Step 4: (Z)-But-2-ene-1,2,3-tricarboxylate <=> (2S,3R)-3-Hydroxybutane-1,2,3-tricarboxylate. (2S,3R)-3-Hydroxybutane-1,2,3-tricarboxylate <=> (Z)-But-2-ene-1,2,3-tricarboxylate + H2O (R04425, EC 4.2.1.99). Catalysed by aconitate hydratase 2 / 2-methylisocitrate dehydratase: acnB; aconitate hydratase A / 2-methylisocitrate dehydratase: acnA.
Step 5: (2S,3R)-3-Hydroxybutane-1,2,3-tricarboxylate <=> Succinate. (2S,3R)-3-Hydroxybutane-1,2,3-tricarboxylate <=> Pyruvate + Succinate (R00409, EC 4.1.3.30). Catalysed by isocitrate/methylisocitrate lyase: FJ709_03300; methylisocitrate lyase: prpB (FJ709_10525).
Step 6: Succinate <=> Fumarate. Reaction R02164 (sdhA, FJ709_08100, sdhC, sdhD), as in step 8 of module M00009.
Step 7: Fumarate <=> (S)-Malate. Reaction R01082 (FJ709_10325, aspA), as in step 9 of module M00009.
Step 8: (S)-Malate <=> Oxaloacetate. Reaction R00342 (mdh), as in step 10 of module M00009.

Glyoxylate cycle (module M00012, complete in this genome):
Step 1: Acetyl-CoA + Oxaloacetate <=> Citrate. Reaction R00351 (FJ709_08080, prpC), as in step 1 of module M00009.
Step 2: Citrate => cis-Aconitate. Reaction R01325 (acnA, acnB), as in step 2 of module M00009.
Step 3: cis-Aconitate => Isocitrate. Reaction R01900 (acnA, acnB), as in step 2 of module M00009.
Step 4: Isocitrate => Glyoxylate. Isocitrate <=> Succinate + Glyoxylate (R00479, EC 4.1.3.1). Catalysed by isocitrate/methylisocitrate lyase: FJ709_03300.
Step 5: Acetyl-CoA + Glyoxylate <=> (S)-Malate. (S)-Malate + CoA <=> Acetyl-CoA + H2O + Glyoxylate (R00472, EC 2.3.3.9). Catalysed by malate synthase: FJ709_03310, FJ709_13485.
Step 6: (S)-Malate <=> Oxaloacetate. Reaction R00342 (mdh), as in step 10 of module M00009.

Entner-Doudoroff pathway, glucose-6P => glyceraldehyde-3P + pyruvate (module M00008, complete in this genome):
Step 1: beta-D-Glucose 6-phosphate => D-Glucono-1,5-lactone 6-phosphate. Reaction R02736 (zwf), as in step 1 of module M00004.
Step 2: D-Glucono-1,5-lactone 6-phosphate => 6-Phospho-D-gluconate. Reaction R02035 (pgl), as in step 2 of module M00004.
Step 3: 6-Phospho-D-gluconate => 2-Dehydro-3-deoxy-6-phospho-D-gluconate. 6-Phospho-D-gluconate <=> 2-Dehydro-3-deoxy-6-phospho-D-gluconate + H2O (R02036, EC 4.2.1.12). Catalysed by phosphogluconate dehydratase: FJ709_10340.
Step 4: 2-Dehydro-3-deoxy-6-phospho-D-gluconate <=> D-Glyceraldehyde 3-phosphate + Pyruvate (R05605, EC 4.1.2.14). Catalysed by 2-dehydro-3-deoxyphosphogluconate aldolase / (4S)-4-hydroxy-2-oxoglutarate aldolase: FJ709_10335.

Glycine cleavage system (module M00621, complete in this genome):
Step 1: Glycine + Lipoylprotein <=> [Protein]-S8-aminomethyldihydrolipoyllysine + CO2 (R03425, EC 1.4.4.2). Catalysed by glycine cleavage system P protein (glycine dehydrogenase): gcvP (FJ709_03225).
Step 2: [Protein]-S8-aminomethyldihydrolipoyllysine + Tetrahydrofolate <=> Dihydrolipoylprotein + 5,10-Methylenetetrahydrofolate + Ammonia (R04125, EC 2.1.2.10). Catalysed by glycine cleavage system T protein (aminomethyltransferase): gcvT (FJ709_03215).
Step 3: Dihydrolipoylprotein => Lipoylprotein. Dihydrolipoylprotein + NAD+ <=> Lipoylprotein + NADH + H+ (R03815, EC 1.8.1.4). Catalysed by dihydrolipoyl dehydrogenase: lpdA.
Step 4: From the substrate of step 2: Glycine + Tetrahydrofolate => Ammonia + 5,10-Methylenetetrahydrofolate. Glycine + Tetrahydrofolate + NAD+ <=> 5,10-Methylenetetrahydrofolate + Ammonia + CO2 + NADH + H+ (R01221, EC 1.4.1.27). Catalysed by glycine cleavage system P protein (glycine dehydrogenase): gcvP; dihydrolipoyl dehydrogenase: lpdA; glycine cleavage system T protein (aminomethyltransferase): gcvT; glycine cleavage system H protein: gcvH (FJ709_03220).

Serine biosynthesis, glycerate-3P => serine (module M00020, complete in this genome):
Step 1: 3-Phospho-D-glycerate => 3-Phosphonooxypyruvate. 3-Phospho-D-glycerate + NAD+ <=> 3-Phosphonooxypyruvate + NADH + H+ (R01513, EC 1.1.1.95). Catalysed by D-3-phosphoglycerate dehydrogenase / 2-oxoglutarate reductase: serA (FJ709_16910).
Step 2: 3-Phosphonooxypyruvate => O-Phospho-L-serine. O-Phospho-L-serine + 2-Oxoglutarate <=> 3-Phosphonooxypyruvate + L-Glutamate (R04173, EC 2.6.1.52). Catalysed by phosphoserine aminotransferase: serC (FJ709_09845).
Step 3: O-Phospho-L-serine => L-Serine. O-Phospho-L-serine + H2O <=> L-Serine + Orthophosphate (R00582, EC 3.1.3.3). Catalysed by phosphoserine phosphatase: serB (FJ709_04820).

Cysteine biosynthesis, serine => cysteine (module M00021, complete in this genome):
Step 1: L-Serine => O-Acetyl-L-serine. L-Serine + Acetyl-CoA <=> O-Acetyl-L-serine + CoA (R00586, EC 2.3.1.30). Catalysed by serine O-acetyltransferase: cysE (FJ709_07485).
Step 2: O-Acetyl-L-serine + Hydrogen sulfide => L-Cysteine. O-Acetyl-L-serine + Hydrogen sulfide <=> L-Cysteine + Acetate (R00897, EC 2.5.1.47). Catalysed by cysteine synthase: cysK (FJ709_07245), FJ709_10420.

Phosphate acetyltransferase-acetate kinase pathway, acetyl-CoA => acetate (module M00579, complete in this genome):
Step 1: Acetyl-CoA <=> Acetyl phosphate. Acetyl-CoA + Orthophosphate <=> CoA + Acetyl phosphate (R00230, EC 2.3.1.8). Catalysed by phosphate acetyltransferase: FJ709_07205.
Step 2: Acetyl phosphate <=> Acetate. ATP + Acetate <=> ADP + Acetyl phosphate (R00315, EC 2.7.2.1). Catalysed by acetate kinase: FJ709_07210.

Reductive pentose phosphate cycle (Calvin cycle) (module M00165, partly present):
Step 1: CO2 + D-Ribulose 1,5-bisphosphate => 3-Phospho-D-glycerate. Reaction R00024.
Step 2: 3-Phospho-D-glycerate <=> 3-Phospho-D-glyceroyl phosphate. Reaction R01512 (FJ709_15575), as in step 3 of module M00002.
Step 3: 3-Phospho-D-glyceroyl phosphate <=> D-Glyceraldehyde 3-phosphate. Reaction R01061 (FJ709_10190, gap), as in step 2 of module M00002.
Step 4: D-Glyceraldehyde 3-phosphate <=> Glycerone phosphate. Reaction R01015 (FJ709_04710), as in step 1 of module M00002.
Step 5: D-Glyceraldehyde 3-phosphate + Glycerone phosphate <=> D-Fructose 1,6-bisphosphate. D-Fructose 1,6-bisphosphate <=> Glycerone phosphate + D-Glyceraldehyde 3-phosphate (R01068, EC 4.1.2.13). Catalysed by fructose-bisphosphate aldolase, class II: FJ709_15570.
Step 6: D-Fructose 1,6-bisphosphate => D-Fructose 6-phosphate. D-Fructose 1,6-bisphosphate + H2O <=> D-Fructose 6-phosphate + Orthophosphate (R00762, EC 3.1.3.11). Catalysed by fructose-1,6-bisphosphatase I: FJ709_16925.
Step 7: D-Fructose 6-phosphate + D-Glyceraldehyde 3-phosphate <=> D-Erythrose 4-phosphate + D-Xylulose 5-phosphate. Reaction R01067 (tkt), as in step 8 of module M00004.
Step 8: D-Erythrose 4-phosphate + Glycerone phosphate => Sedoheptulose 1,7-bisphosphate. Sedoheptulose 1,7-bisphosphate <=> Glycerone phosphate + D-Erythrose 4-phosphate (R01829, EC 4.1.2.13). Catalysed by fructose-bisphosphate aldolase, class II: FJ709_15570.
Step 9: From the product of step 7: D-Erythrose 4-phosphate + D-Fructose 6-phosphate <=> Sedoheptulose 7-phosphate + D-Glyceraldehyde 3-phosphate. Reaction R08575 (tal), as in step 7 of module M00004.
Step 10: From the product of step 8: Sedoheptulose 1,7-bisphosphate => Sedoheptulose 7-phosphate. Reaction R01845.
Step 11: Sedoheptulose 7-phosphate + D-Glyceraldehyde 3-phosphate <=> D-Ribose 5-phosphate + D-Xylulose 5-phosphate. Reaction R01641 (tkt), as in step 6 of module M00004.
Step 12: D-Ribose 5-phosphate <=> D-Ribulose 5-phosphate. Reaction R01056 (rpiA), as in step 5 of module M00004.
Step 13: From the product of step 11: D-Xylulose 5-phosphate <=> D-Ribulose 5-phosphate. Reaction R01529 (FJ709_01660), as in step 4 of module M00004.
Step 14: D-Ribulose 5-phosphate => D-Ribulose 1,5-bisphosphate. ATP + D-Ribulose 5-phosphate <=> ADP + D-Ribulose 1,5-bisphosphate (R01523, EC 2.7.1.19). Catalysed by phosphoribulokinase: FJ709_16375.

Photorespiration (module M00532, partly present):
Step 1: D-Ribulose 1,5-bisphosphate => 2-Phosphoglycolate + 3-Phospho-D-glycerate. Reaction R03140.
Step 2: 2-Phosphoglycolate => Glycolate. Reaction R01334.
Step 3: Glycolate + Oxygen => Glyoxylate + Hydrogen peroxide. Reaction R00475.
Step 4: Hydrogen peroxide => Oxygen. 2 Hydrogen peroxide <=> Oxygen + 2 H2O (R00009, EC 1.11.1.6). Catalysed by catalase: FJ709_14990, FJ709_16870.
Step 5: From the product of step 3: Glyoxylate + L-Glutamate => 2-Oxoglutarate + Glycine. Glycine + 2-Oxoglutarate <=> Glyoxylate + L-Glutamate (R00372, EC 2.6.1.44). Catalysed by alanine-glyoxylate transaminase / serine-glyoxylate transaminase / serine-pyruvate transaminase: FJ709_17545.
* Alternative to step 5: Glyoxylate => Glycine. L-Alanine + Glyoxylate <=> Pyruvate + Glycine (R00369, EC 2.6.1.44). Catalysed by alanine-glyoxylate transaminase / serine-glyoxylate transaminase / serine-pyruvate transaminase: FJ709_17545.
Step 6: Glycine => L-Serine. 5,10-Methylenetetrahydrofolate + Glycine + H2O <=> Tetrahydrofolate + L-Serine (R00945, EC 2.1.2.1). Catalysed by glycine hydroxymethyltransferase: FJ709_14155.
Step 7: L-Serine + Glyoxylate <=> Hydroxypyruvate + Glycine (R00588, EC 2.6.1.45). Catalysed by alanine-glyoxylate transaminase / serine-glyoxylate transaminase / serine-pyruvate transaminase: FJ709_17545.
Step 8: Hydroxypyruvate => D-Glycerate. D-Glycerate + NAD+ <=> Hydroxypyruvate + NADH + H+ (R01388, EC 1.1.1.29). Catalysed by glycerate dehydrogenase: FJ709_04545.
Step 9: D-Glycerate => 3-Phospho-D-glycerate. Reaction R01514.
Step 10: From the product of step 7: Glycine => Ammonia. Reaction R01221 (gcvP, lpdA, gcvT, gcvH), as in step 4 of module M00621.

C4-dicarboxylic acid cycle, phosphoenolpyruvate carboxykinase type (module M00170, partly present):
Step 1: Phosphoenolpyruvate => Oxaloacetate. Orthophosphate + Oxaloacetate <=> H2O + Phosphoenolpyruvate + CO2 (R00345, EC 4.1.1.31). Catalysed by phosphoenolpyruvate carboxylase: FJ709_18515.
Step 2: Oxaloacetate <=> L-Aspartate. Reaction R00355.
Step 3: L-Aspartate <=> Oxaloacetate. Reaction R00355.
Step 4: Oxaloacetate => Phosphoenolpyruvate. ATP + Oxaloacetate <=> ADP + Phosphoenolpyruvate + CO2 (R00341, EC 4.1.1.49). Catalysed by phosphoenolpyruvate carboxykinase (ATP): FJ709_00490.

Further reactions:
* 3-Hydroxypropionyl-CoA => Propenoyl-CoA. 3-Hydroxypropionyl-CoA <=> Propenoyl-CoA + H2O (R03045, EC 4.2.1.17). Catalysed by 3-hydroxyacyl-CoA dehydrogenase / enoyl-CoA hydratase / 3-hydroxybutyryl-CoA epimerase: fadJ (FJ709_05670); 3-hydroxyacyl-CoA dehydrogenase / enoyl-CoA hydratase / 3-hydroxybutyryl-CoA epimerase / enoyl-CoA isomerase: fadB (FJ709_00080).
* Crotonoyl-CoA <=> (S)-3-Hydroxybutanoyl-CoA. (S)-3-Hydroxybutanoyl-CoA <=> Crotonoyl-CoA + H2O (R03026, EC 4.2.1.17). Catalysed by 3-hydroxyacyl-CoA dehydrogenase / enoyl-CoA hydratase / 3-hydroxybutyryl-CoA epimerase: fadJ; 3-hydroxyacyl-CoA dehydrogenase / enoyl-CoA hydratase / 3-hydroxybutyryl-CoA epimerase / enoyl-CoA isomerase: fadB.
* (S)-3-Hydroxybutanoyl-CoA <=> Acetoacetyl-CoA. (S)-3-Hydroxybutanoyl-CoA + NAD+ <=> Acetoacetyl-CoA + NADH + H+ (R01975, EC 1.1.1.35). Catalysed by 3-hydroxyacyl-CoA dehydrogenase / enoyl-CoA hydratase / 3-hydroxybutyryl-CoA epimerase: fadJ; 3-hydroxyacyl-CoA dehydrogenase / enoyl-CoA hydratase / 3-hydroxybutyryl-CoA epimerase / enoyl-CoA isomerase: fadB.
* Acetoacetyl-CoA <=> Acetyl-CoA. 2 Acetyl-CoA <=> CoA + Acetoacetyl-CoA (R00238, EC 2.3.1.16, 2.3.1.9). Catalysed by acetyl-CoA C-acetyltransferase: FJ709_08760, FJ709_11880.
* Pyruvate => Phosphoenolpyruvate. ATP + Pyruvate + H2O <=> AMP + Phosphoenolpyruvate + Orthophosphate (R00199, EC 2.7.9.2). Catalysed by pyruvate, water dikinase: ppsA (FJ709_07870).
* (S)-Malate <=> Pyruvate. (S)-Malate + NAD+ <=> Pyruvate + CO2 + NADH + H+ (R00214, EC 1.1.1.38). Catalysed by malate dehydrogenase (oxaloacetate-decarboxylating): FJ709_03880.
* Acetate => Acetyl-CoA. ATP + Acetate + CoA <=> AMP + Diphosphate + Acetyl-CoA (R00235, EC 6.2.1.1). Catalysed by acetyl-CoA synthetase: acs (FJ709_07075).
* 10-Formyltetrahydrofolate => 5,10-Methenyltetrahydrofolate. 5,10-Methenyltetrahydrofolate + H2O <=> 10-Formyltetrahydrofolate + H+ (R01655, EC 3.5.4.9). Catalysed by methylenetetrahydrofolate dehydrogenase (NADP+) / methenyltetrahydrofolate cyclohydrolase: folD (FJ709_06335).
* 5,10-Methenyltetrahydrofolate => 5,10-Methylenetetrahydrofolate. 5,10-Methylenetetrahydrofolate + NADP+ <=> 5,10-Methenyltetrahydrofolate + NADPH (R01220, EC 1.5.1.5). Catalysed by methylenetetrahydrofolate dehydrogenase (NADP+) / methenyltetrahydrofolate cyclohydrolase: folD.
* 5,10-Methylenetetrahydrofolate => 5-Methyltetrahydrofolate. 5-Methyltetrahydrofolate + NAD+ <=> 5,10-Methylenetetrahydrofolate + NADH + H+ (R07168, EC 1.5.1.54). Catalysed by methylenetetrahydrofolate reductase (NADH): metF (FJ709_02420).
* 3-Oxopropanoate => Acetyl-CoA. 3-Oxopropanoate + CoA + NAD+ <=> Acetyl-CoA + CO2 + NADH + H+ (R00705, EC 1.2.1.18, 1.2.1.27). Catalysed by malonate-semialdehyde dehydrogenase (acetylating) / methylmalonate-semialdehyde dehydrogenase: FJ709_11875, FJ709_14735.
* 3-Oxopropanoate => Acetyl-CoA. 3-Oxopropanoate + CoA + NADP+ <=> Acetyl-CoA + CO2 + NADPH + H+ (R00706, EC 1.2.1.18). Catalysed by malonate-semialdehyde dehydrogenase (acetylating) / methylmalonate-semialdehyde dehydrogenase: FJ709_11875, FJ709_14735.
* (S)-Malate <=> Pyruvate + CO2. (S)-Malate + NADP+ <=> Pyruvate + CO2 + NADPH + H+ (R00216, EC 1.1.1.40). Catalysed by malate dehydrogenase (oxaloacetate-decarboxylating)(NADP+): FJ709_17965.
* D-Ribose 5-phosphate <=> 5-Phospho-alpha-D-ribose 1-diphosphate. ATP + D-Ribose 5-phosphate <=> AMP + 5-Phospho-alpha-D-ribose 1-diphosphate (R01049, EC 2.7.6.1). Catalysed by ribose-phosphate pyrophosphokinase: FJ709_04290.
* Pyruvate => Acetyl-CoA. Pyruvate + CoA + NAD+ <=> Acetyl-CoA + CO2 + NADH + H+ (R00209, EC 1.2.1.104). Catalysed by pyruvate dehydrogenase E1 component: aceE (FJ709_01500); dihydrolipoyl dehydrogenase: lpdA; pyruvate dehydrogenase E2 component (dihydrolipoyllysine-residue acetyltransferase): aceF (FJ709_01505).
* Crotonoyl-CoA => Butanoyl-CoA. Butanoyl-CoA + NAD+ <=> Crotonoyl-CoA + NADH + H+ (R01171, EC 1.3.1.44). Catalysed by enoyl-[acyl-carrier protein] reductase / trans-2-enoyl-CoA reductase (NAD+): FJ709_06390.
* 2-Oxoglutarate => Succinyl-CoA. 2-Oxoglutarate + CoA + NAD+ <=> Succinyl-CoA + CO2 + NADH + H+ (R08549, EC 1.2.1.105). Catalysed by 2-oxoglutarate dehydrogenase E1 component: sucA; dihydrolipoyl dehydrogenase: lpdA; 2-oxoglutarate dehydrogenase E2 component (dihydrolipoamide succinyltransferase): odhB.
* alpha-D-Glucose 6-phosphate <=> beta-D-Fructose 6-phosphate (R02740, EC 5.3.1.9). Catalysed by glucose-6-phosphate isomerase: FJ709_04960.
* L-Serine => Ammonia + Pyruvate. L-Serine <=> Pyruvate + Ammonia (R00220, EC 4.3.1.17, 4.3.1.19). Catalysed by L-serine dehydratase: FJ709_08420; threonine dehydratase: ilvA (FJ709_17550).
* Formate => CO2. Formate + NAD+ <=> H+ + CO2 + NADH (R00519, EC 1.17.1.9). Catalysed by formate dehydrogenase major subunit: FJ709_00315; formate dehydrogenase iron-sulfur subunit: FJ709_00320; formate dehydrogenase subunit gamma: FJ709_00325.
* Formaldehyde => Formate. S-Formylglutathione + H2O <=> Formate + Glutathione (R00527, EC 3.1.2.12). Catalysed by S-formylglutathione hydrolase: fghA (FJ709_19490).
* Formaldehyde => Formate. S-(Hydroxymethyl)glutathione + NAD+ <=> S-Formylglutathione + NADH + H+ (R06983, EC 1.1.1.284). Catalysed by S-(hydroxymethyl)glutathione dehydrogenase / alcohol dehydrogenase: FJ709_19495.

Modules complete in this genome:
* Serine biosynthesis, glycerate-3P => serine (M00020)
* Cysteine biosynthesis, serine => cysteine (M00021)
* Citrate cycle, first carbon oxidation, oxaloacetate => 2-oxoglutarate (M00010)
* Citrate cycle, second carbon oxidation, 2-oxoglutarate => oxaloacetate (M00011)
* Glyoxylate cycle (M00012)
* Glycolysis, core module involving three-carbon compounds (M00002)
* Pentose phosphate pathway (Pentose phosphate cycle) (M00004)
* PRPP biosynthesis, ribose-5P => PRPP (M00005)
* Pentose phosphate pathway, oxidative phase, glucose-6P => ribulose-5P (M00006)
* Pentose phosphate pathway, non-oxidative phase, fructose-6P => ribose-5P (M00007)
* Entner-Doudoroff pathway, glucose-6P => glyceraldehyde-3P + pyruvate (M00008)
* Citrate cycle (TCA cycle, Krebs cycle) (M00009)
* Glycine cleavage system (M00621)
* Phosphate acetyltransferase-acetate kinase pathway, acetyl-CoA => acetate (M00579)
* CAM (Crassulacean acid metabolism), dark (M00168)
* Pyruvate oxidation, pyruvate => acetyl-CoA (M00307)
* Methylcitrate cycle (M00982)
